One subsystem of Gut microbiome atlas model msp_0212, a genome-scale metabolic model of Dialister invisus (metagenomic species pangenome msp_0212): 5 reactions.
The model file names no subsystems; reactions are grouped by the subsystem or pathway that their identifiers have in BiGG, VMH, KEGG or MetaCyc, so a group may be only a fragment of its pathway.

1. L-Pipecolate:NADP+ 2-oxidoreductase, EC 1.5.1.1, 1.5.1.21
   NADP + L-Pipecolate <=> NADPH + H+ + delta1-Piperideine-2-carboxylate  (cytosol)

2. L-3-Aminobutyryl-CoA ammonia-lyase, EC 4.3.1.14
   L-3-Aminobutyryl-CoA => NH3 + Crotonyl-CoA  (cytosol)

3. 4-Trimethylammoniobutanal:NAD+ 1-oxidoreductase, EC 1.2.1.3, 1.2.1.47
   H2O + NAD + 4-Trimethylammoniobutanal => NADH + 2 H+ + gamma-butyrobetaine  (cytosol)

4. 5,10-Methylenetetrahydrofolate:glycine hydroxymethyltransferase, EC 2.1.2.1, 4.1.2.-
   Glycine + 4-Trimethylammoniobutanal <=> 3-Hydroxy-N6,N6,N6-trimethyl-L-lysine  (cytosol)

5. D-Lysine:2-oxocarboxylate aminotransferase, EC 2.6.1.21
   D-Lysine + 2-Oxo acid <=> H+ + 2-Oxo-6-aminocaproate + D-Amino acid  (cytosol)

Subsystem: Lysine degradation